A KEGG organism pathway
Organism: Rhodococcus sp. M8-35 (Prokaryotes > Bacteria > Actinomycetota > Rhodococcus)
Genes are placed on KEGG's reference pathway by orthology. The organism may not use every step.
Only part of this genome's gene assignments is listed here.

## Reaction sequence 1 (genes listed for only part of it)
Step 1: IMP => N6-(1,2-Dicarboxyethyl)-AMP. Reaction R01135.
Step 2: N6-(1,2-Dicarboxyethyl)-AMP => AMP. N6-(1,2-Dicarboxyethyl)-AMP <=> Fumarate + AMP (R01083, EC 4.3.2.2). Catalysed by adenylosuccinate lyase: purB (QWU03_22720).
Step 3: AMP <=> ADP. Reaction R00127 or R00333.
Step 4: ADP <=> ATP. ATP + NDP <=> ADP + Nucleoside triphosphate (R00331, EC 2.7.4.6). Catalysed by nucleoside-diphosphate kinase: ndk (QWU03_01430).

## Reaction sequence 2 (genes listed for only part of it)
Step 1: ADP => dADP. Reaction R02017.
Step 2: dADP <=> dATP. ATP + dADP <=> ADP + dATP (R01137, EC 2.7.4.6). Catalysed by nucleoside-diphosphate kinase: ndk.
Step 3: New starting compound: GDP => dGDP. Reaction R02019.
Step 4: dGDP <=> dGTP. ATP + dGDP <=> ADP + dGTP (R01857, EC 2.7.4.6). Catalysed by nucleoside-diphosphate kinase: ndk.
Step 5: New starting compound: CDP => dCDP. Reaction R02024.
Step 6: dCDP <=> dCTP. ATP + dCDP <=> ADP + dCTP (R02326, EC 2.7.4.6). Catalysed by nucleoside-diphosphate kinase: ndk.
Step 7: New starting compound: UDP <=> dUDP. Reaction R02018.
Step 8: dUDP <=> dUTP. ATP + dUDP <=> ADP + dUTP (R02331, EC 2.7.4.6). Catalysed by nucleoside-diphosphate kinase: ndk.

## Reaction sequence 3 (genes listed for only part of it)
Step 1: IMP => Xanthosine 5'-phosphate. Reaction R01130.
Step 2: Xanthosine 5'-phosphate => GMP. ATP + Xanthosine 5'-phosphate + Ammonia <=> AMP + Diphosphate + GMP (R01230, EC 6.3.5.2). Catalysed by GMP synthase (glutamine-hydrolysing): guaA (QWU03_08295). Alternatively: ATP + Xanthosine 5'-phosphate + L-Glutamine + H2O <=> AMP + Diphosphate + GMP + L-Glutamate (R01231, EC 6.3.5.2). Catalysed by GMP synthase (glutamine-hydrolysing): guaA.
Step 3: GMP <=> GDP. Reaction R00332.
Step 4: GDP <=> GTP. ATP + GDP <=> ADP + GTP (R00330, EC 2.7.4.6). Catalysed by nucleoside-diphosphate kinase: ndk.

## Reaction sequence 4 (genes listed for only part of it)
Step 1: UMP <=> UDP. ATP + UMP <=> ADP + UDP (R00158, EC 2.7.4.22). Catalysed by uridylate kinase: pyrH (QWU03_01870).
Step 2: UDP <=> UTP. ATP + UDP <=> ADP + UTP (R00156, EC 2.7.4.6). Catalysed by nucleoside-diphosphate kinase: ndk.
Step 3: UTP => CTP. Reaction R00571 or R00573.
Step 4: CTP <=> CDP. ATP + CDP <=> ADP + CTP (R00570, EC 2.7.4.6). Catalysed by nucleoside-diphosphate kinase: ndk.

## Further reactions
* dTDP <=> dTTP. ATP + dTDP <=> ADP + dTTP (R02093, EC 2.7.4.6). Catalysed by nucleoside-diphosphate kinase: ndk.
* Hypoxanthine => IMP. IMP + Diphosphate <=> Hypoxanthine + 5-Phospho-alpha-D-ribose 1-diphosphate (R01132, EC 2.4.2.8). Catalysed by hypoxanthine phosphoribosyltransferase: hpt (QWU03_21455).
* GMP => IMP. IMP + Ammonia + NADP+ <=> GMP + NADPH + H+ (R01134, EC 1.7.1.7). Catalysed by GMP reductase: QWU03_04350.
* Guanine => GMP. GMP + Diphosphate <=> Guanine + 5-Phospho-alpha-D-ribose 1-diphosphate (R01229, EC 2.4.2.8). Catalysed by hypoxanthine phosphoribosyltransferase: hpt.
* Uracil => UMP. UMP + Diphosphate <=> Uracil + 5-Phospho-alpha-D-ribose 1-diphosphate (R00966, EC 2.4.2.9). Catalysed by pyrimidine operon attenuation protein / uracil phosphoribosyltransferase: pyrR (QWU03_03385).
* dCTP => dUTP. dCTP + H2O <=> dUTP + Ammonia (R02325, EC 3.5.4.13). Catalysed by dCTP deaminase: dcd (QWU03_12240).
* Xanthine => Xanthosine 5'-phosphate. Xanthosine 5'-phosphate + Diphosphate <=> Xanthine + 5-Phospho-alpha-D-ribose 1-diphosphate (R02142, EC 2.4.2.8). Catalysed by hypoxanthine phosphoribosyltransferase: hpt.
* dIDP <=> dITP. ATP + dIDP <=> ADP + dITP (R03530, EC 2.7.4.6). Catalysed by nucleoside-diphosphate kinase: ndk.
* IDP <=> ITP. ATP + IDP <=> ADP + ITP (R00722, EC 2.7.4.6). Catalysed by nucleoside-diphosphate kinase: ndk.

This pathway is Nucleotide metabolism - Rhodococcus sp. M8-35.
KEGG pathway rhmz01232
Class: Pathway map

## Modules complete in this genome
* Adenine ribonucleotide biosynthesis, IMP => ADP,ATP (M00049)
